2702.493 (emmamglass/bacterialvaginosis_interactions): Arginine and proline metabolism
Organism: Gardnerella vaginalis
13 reactions and 10 genes.
The model file names no subsystems; reactions are grouped by the subsystem or pathway that their identifiers have in BiGG, VMH, KEGG or MetaCyc, so a group may be only a fragment of its pathway.
Identifiers like bac:BamMC406_5161 are KEGG genes, often of other species, which seem to stand in for this genome's matching genes.

reaction | equation | compartment | EC | gene rule | PMID
rxn05124 | O2 + gamma-L-Glutamylputrescine + H2O → gamma-glutamyl-gamma-butyraldehyde + H2O2 + NH3 | cytosol | 1.4.3.-, 1.4.3.M3 | bac:BamMC406_5161 | -
4-Guanidinobutanamide amidohydrolase | 4-Guanidinobutanamide + H2O → 4-Guanidinobutanoate + NH3 | cytosol | 3.5.1.4 | lagg:B0E33_10030 | -
Acetyl-Coa:Putrescine N-Acetyltransferase | Putrescine + Acetyl-CoA → N-Acetylputrescine + CoA + H+ | cytosol | 2.3.1.57 | vmi:AL543_00640 | -
L-Ornithine Ammonia-Lyase (Cyclizing; L-Proline-Forming) | Ornithine → L-Proline + NH3 | cytosol | 4.3.1.12 | car:cauri_1343 | -
1-pyrroline-5-carboxylate reductase | NADP + L-Proline ⇌ 1-Pyrroline-5-carboxylate + NADPH + 2 H+ | cytosol | 1.5.1.2 | gvh:HMPREF9231_0861 | -
1-pyrroline-5-carboxylate reductase | NAD + L-Proline ⇌ NADH + 2 H+ + 1-Pyrroline-5-carboxylate | cytosol | 1.5.1.2 | gvh:HMPREF9231_0861 | -
Proline Racemase | L-Proline → D-Proline | cytosol | 5.1.1.4 | hdi:HDIA_0807 | -
HPROa | trans-4-Hydroxy-L-proline + NAD ⇌ 3-Hydroxy-L-1-pyrroline-5-carboxylate + NADH + 2 H+ | cytosol | 1.5.1.2 | gvh:HMPREF9231_0861 | -
L-hydroxyproline dehydrogenase (NADP) | NADP + trans-4-Hydroxy-L-proline ⇌ NADPH + 2 H+ + 3-Hydroxy-L-1-pyrroline-5-carboxylate | cytosol | 1.5.1.2 | gvh:HMPREF9231_0861 | -
L-erythro-4-Hydroxyglutamate:2-oxoglutarate aminotransferase | (2S,4R)-2-amino-4-hydroxypentanedioate + 2-Oxoglutarate ⇌ (2R)-2-hydroxy-4-oxopentanedioate + L-Glutamate | cytosol | 2.6.1.1, 2.6.1.23 | gvg:HMPREF0421_20325 | -
Amino-Acid N-Acetyltransferase | Acetyl-CoA + L-Glutamate → N-Acetyl-L-glutamate + CoA + H+ | cytosol | 2.3.1.1 | cig:E7741_00380 | -
ATP-L-glutamate 5-phosphotransferase | ATP + L-Glutamate ⇌ ADP + L-Glutamyl 5-phosphate | cytosol | 2.7.2.11 | gvg:HMPREF0421_20324 | -
Glutamate-5-Semialdehyde Dehydrogenase, Glyoxysome | L-Glutamyl 5-phosphate + NADPH + H+ → L-Glutamate5-semialdehyde + NADP + Phosphate | cytosol | 1.2.1.41 | gvg:HMPREF0421_20864 | -

Genes: cig:E7741_00380, bac:BamMC406_5161, gvg:HMPREF0421_20864, lagg:B0E33_10030, vmi:AL543_00640, car:cauri_1343, gvh:HMPREF9231_0861, gvg:HMPREF0421_20324, gvg:HMPREF0421_20325, hdi:HDIA_0807